# Cardiolipin Biosynthesis CL(i-14:0/a-13:0/i-22:0/i-16:0)[rac] (SMP0409975)

Organism: Mus musculus
Category: Metabolite Pathway / Metabolic

## Summary
Cardiolipin (CL) is an important component of the inner mitochondrial membrane where it constitutes about 20% of the total lipid composition. It is essential for the optimal function of numerous enzymes that are involved in mitochondrial energy metabolism (Wikipedia). Cardiolipin biosynthesis occurs mainly in the mitochondria, but there also exists an alternative synthesis route for CDP-diacylglycerol that takes place in the endoplasmic reticulum. This second route may supplement this pathway. All membrane-localized enzymes are coloured dark green in the image. First, dihydroxyacetone phosphate (or glycerone phosphate) from glycolysis is used by the cytosolic enzyme glycerol-3-phosphate dehydrogenase [NAD(+)] to synthesize sn-glycerol 3-phosphate. Second, the mitochondrial outer membrane enzyme glycerol-3-phosphate acyltransferase esterifies an acyl-group to the sn-1 position of sn-glycerol 3-phosphate to form 1-acyl-sn-glycerol 3-phosphate (lysophosphatidic acid or LPA). Third, the enzyme 1-acyl-sn-glycerol-3-phosphate acyltransferase converts LPA into phosphatidic acid (PA or 1,2-diacyl-sn-glycerol 3-phosphate) by esterifying an acyl-group to the sn-2 position of the glycerol backbone. PA is then transferred to the inner mitochondrial membrane to continue cardiolipin synthesis. Fourth, magnesium-dependent phosphatidate cytidylyltransferase catalyzes the conversion of PA into CDP-diacylglycerol. Fifth, CDP-diacylglycerol--glycerol-3-phosphate 3-phosphatidyltransferase synthesizes phosphatidylglycerophosphate (PGP). Sixth, phosphatidylglycerophosphatase and protein-tyrosine phosphatase dephosphorylates PGP to form phosphatidylglycerol (PG). Last, cardiolipin synthase catalyzes the synthesis of cardiolipin by transferring a phosphatidyl group from a second CDP-diacylglycerol to PG. It requires a divalent metal cation cofactor.

## References
PMID 3027100, PMID 3755721, PMID 3015943, PMID 1721057, PMID 16682971, PMID 16141072